SRR9205994.asm1 (Gibbons-Lab/2021_microbiome_course_data): Lysine metabolism
Organism: an organism or community that the file does not name
8 reactions and 5 genes.
The model file names no subsystems; reactions are grouped by the subsystem or pathway that their identifiers have in BiGG, VMH, KEGG or MetaCyc, so a group may be only a fragment of its pathway.

1. Cadaverine aminotranferase (DAPAT)
   1,5-Diaminopentane + 2-Oxoglutarate -> L-Glutamate + H2O + H+ + Piperideine  (cytosol)

2. 5-aminopentanoate:2-oxoglutarate aminotransferase (APTNAT), EC 2.6.1.48
   5-Aminopentanoate + 2-Oxoglutarate <-> L-Glutamate + 5-Oxopentanoate  (cytosol)
   Genes: k141_3_100

3. Glutarate-semialdehyde:NAD+ oxidoreductase (OXPTNDH), EC 1.2.1.20
   H2O + NAD+ + 5-Oxopentanoate <-> Glutarate + 2 H+ + NADH  (cytosol)

4. Glutaryl-CoA synthetase (GLCOAS), EC 6.2.1.6
   ATP + CoA + Glutarate -> ADP + Glutaryl-CoA mitochondria + Phosphate  (cytosol)
   Genes: k141_111_13

5. Glutaryl CoAdihydrolipoamide S succinyltransferase (GLCOASYNT), EC 2.3.1.61
   S-Glutaryldihydrolipoamide + CoA <-> Dihydrolipoamide + Glutaryl-CoA mitochondria  (cytosol)
   Genes: k141_111_32 or k141_111_33

6. Piperideine dehydrogenase (PPRDNDH), EC 1.5.1
   2 H2O + NAD+ + Piperideine -> 5-Aminopentanoate + H+ + NADH  (cytosol)

7. Lysine racemase (LYSRC), EC 5.1.1.5, 5.1.1.9
   L-Lysine <-> D-Lysine  (cytosol)
   Genes: k141_98_274

8. 2 Oxoadipatelipoamde 2 oxidoreductase decarboxylating and acceptor succinylating (OXOADLR), EC 1.2.4.2
   2 Oxoadipate + H+ + Lipoamide -> S-Glutaryldihydrolipoamide + CO2  (cytosol)
   Genes: k141_111_33